A KEGG organism pathway
Organism: Streptococcus pyogenes MGAS9429 (serotype M12) (Prokaryotes > Bacteria > Bacilli > Streptococcus)
The steps and any description are KEGG's general ones. This genome's genes are matched to them by orthology.

## Reactions
  5-Oxopentanoate <=> Glutarate. 5-Oxopentanoate + NAD+ + H2O <=> Glutarate + NADH + H+ (R02401, EC 1.2.1.20). Catalysed by succinate-semialdehyde dehydrogenase / glutarate-semialdehyde dehydrogenase: gabD (MGAS9429_Spy0904).
  Acetoacetyl-CoA => Acetyl-CoA. 2 Acetyl-CoA <=> CoA + Acetoacetyl-CoA (R00238, EC 2.3.1.9). Catalysed by acetyl-CoA C-acetyltransferase: MGAS9429_Spy0121, MGAS9429_Spy0431, atoB (MGAS9429_Spy1339).
  Enzyme N6-(dihydrolipoyl)lysine => Enzyme N6-(lipoyl)lysine. Enzyme N6-(dihydrolipoyl)lysine + NAD+ <=> Enzyme N6-(lipoyl)lysine + NADH + H+ (R07618, EC 1.8.1.4). Catalysed by dihydrolipoyl dehydrogenase: acoL (MGAS9429_Spy0869).
  Acetoacetate + Butanoyl-CoA => Acetoacetyl-CoA. Butanoyl-CoA + Acetoacetate <=> Butanoic acid + Acetoacetyl-CoA (R01365, EC 2.8.3.9). Catalysed by acetate CoA/acetoacetate CoA-transferase alpha subunit: atoD2 (MGAS9429_Spy0122), atoD1 (MGAS9429_Spy1340); acetate CoA/acetoacetate CoA-transferase beta subunit: MGAS9429_Spy0123, atoA (MGAS9429_Spy1341).

The pathway described above: Lysine degradation - Streptococcus pyogenes MGAS9429 (serotype M12)
KEGG pathway spk00310
Class: Metabolism > Amino acid metabolism
